Cardiolipin Biosynthesis CL(20:3(11Z,14Z,17Z)/20:3(11Z,14Z,17Z)/22:5(4Z,7Z,10Z,13Z,16Z)/20:2(11Z,14Z)) (SMP0333451)

Organism: Mus musculus
Category: Metabolite Pathway / Metabolic

Description:
Cardiolipin (CL) is an important component of the inner mitochondrial membrane where it constitutes about 20% of the total lipid composition. It is essential for the optimal function of numerous enzymes that are involved in mitochondrial energy metabolism (Wikipedia). Cardiolipin biosynthesis occurs mainly in the mitochondria, but there also exists an alternative synthesis route for CDP-diacylglycerol that takes place in the endoplasmic reticulum. This second route may supplement this pathway. All membrane-localized enzymes are coloured dark green in the image. First, dihydroxyacetone phosphate (or glycerone phosphate) from glycolysis is used by the cytosolic enzyme glycerol-3-phosphate dehydrogenase [NAD(+)] to synthesize sn-glycerol 3-phosphate. Second, the mitochondrial outer membrane enzyme glycerol-3-phosphate acyltransferase esterifies an acyl-group to the sn-1 position of sn-glycerol 3-phosphate to form 1-acyl-sn-glycerol 3-phosphate (lysophosphatidic acid or LPA). Third, the enzyme 1-acyl-sn-glycerol-3-phosphate acyltransferase converts LPA into phosphatidic acid (PA or 1,2-diacyl-sn-glycerol 3-phosphate) by esterifying an acyl-group to the sn-2 position of the glycerol backbone. PA is then transferred to the inner mitochondrial membrane to continue cardiolipin synthesis. Fourth, magnesium-dependent phosphatidate cytidylyltransferase catalyzes the conversion of PA into CDP-diacylglycerol. Fifth, CDP-diacylglycerol--glycerol-3-phosphate 3-phosphatidyltransferase synthesizes phosphatidylglycerophosphate (PGP). Sixth, phosphatidylglycerophosphatase and protein-tyrosine phosphatase dephosphorylates PGP to form phosphatidylglycerol (PG). Last, cardiolipin synthase catalyzes the synthesis of cardiolipin by transferring a phosphatidyl group from a second CDP-diacylglycerol to PG. It requires a divalent metal cation cofactor.

References:
PMID 3027100, PMID 3755721, PMID 3015943, PMID 1721057, PMID 16682971, PMID 16141072